A KEGG organism pathway
Organism: Actinomyces sp. HMT897 (Prokaryotes > Bacteria > Actinomycetota > Actinomyces)
Projected from a reference pathway through KEGG orthologs, so not all of it need apply to this organism.
Only part of this genome's gene assignments is listed here.

[Reactions]
* Succinate + Quinone => Fumarate + Hydroquinone. Quinone + Succinate <=> Hydroquinone + Fumarate (R02164, EC 1.3.5.1). Catalysed by succinate dehydrogenase flavoprotein subunit: JJJ15_04075; succinate dehydrogenase iron-sulfur subunit: JJJ15_04070.
* Ubiquinone + NADH + H+ => Ubiquinol + NAD+. Ubiquinone + NADH + H+ + 4 H+ <=> Ubiquinol + NAD+ + 4 H+ (R11945, EC 7.1.1.2). Catalysed by NADH-quinone oxidoreductase subunit A: ndhC (JJJ15_09605); NADH-quinone oxidoreductase subunit B: JJJ15_09610; NADH-quinone oxidoreductase subunit C: JJJ15_09615; NADH-quinone oxidoreductase subunit D: JJJ15_09620; NADH-quinone oxidoreductase subunit E: nuoE (JJJ15_09625); NADH-quinone oxidoreductase subunit F: nuoF (JJJ15_09630); NADH-quinone oxidoreductase subunit G: JJJ15_09635; NADH-quinone oxidoreductase subunit H: nuoH (JJJ15_09640); NADH-quinone oxidoreductase subunit I: nuoI (JJJ15_09645); NADH-quinone oxidoreductase subunit J: JJJ15_09650; NADH-quinone oxidoreductase subunit K: nuoK (JJJ15_09655); NADH-quinone oxidoreductase subunit L: nuoL (JJJ15_09660); NADH-quinone oxidoreductase subunit M: JJJ15_09665; NADH-quinone oxidoreductase subunit N: nuoN (JJJ15_09670).

[Other genes on the map]
* JJJ15_02135: cytochrome ubiquinol oxidase subunit I [K00425; EC 7.1.1.7]
* cydB (JJJ15_02140): (GenBank) cytochrome d ubiquinol oxidase subunit II [K00426; EC 7.1.1.7]
* JJJ15_09890: RNA degradosome polyphosphate kinase [K00937; EC 2.7.4.1]
* JJJ15_09305: inorganic diphosphatase [K01507; EC 3.6.1.1]
* atpB (JJJ15_03155): F-type H+-transporting ATPase subunit a [K02108]
* atpE (JJJ15_03150): F-type H+-transporting ATPase subunit c [K02110]
* JJJ15_03135: F0F1 ATP synthase subunit alpha [K02111; EC 7.1.2.2, 7.2.2.1]
* atpD (JJJ15_03125): (GenBank) F0F1 ATP synthase subunit beta [K02112; EC 7.1.2.2, 7.2.2.1]
* JJJ15_04190: NAD(P)\/FAD-dependent oxidoreductase [K03885; EC 1.6.5.9]

Name of this pathway: Oxidative phosphorylation - Actinomyces sp. HMT897
KEGG pathway acth00190
Class: Metabolism > Energy metabolism

[Modules complete in this genome]
* NADH:quinone oxidoreductase, prokaryotes (M00144)
* F-type ATPase, prokaryotes and chloroplasts (M00157)
